Lactobacillus floricola DSM 23037 = JCM 16512 (Tjmoutinho/Lactobacillus): Terpenoid backbone biosynthesis
Organism: Holzapfeliella floricola DSM 23037 = JCM 16512
8 reactions and 10 genes.
The model file names no subsystems; reactions are grouped by the subsystem or pathway that their identifiers have in BiGG, VMH, KEGG or MetaCyc, so a group may be only a fragment of its pathway.

1. ATP:(R)-mevalonate 5-phosphotransferase, EC 2.7.1.36
   ATP + Mevalonic acid <=> ADP + H+ + 5-phosphomevalonate  (cytosol)
   Genes: 1423744_._3_._peg_._1712

2. ATP:(R)-5-phosphomevalonate phosphotransferase, EC 2.7.4.2
   ATP + H+ + 5-phosphomevalonate <=> ADP + 5-diphosphomevalonate  (cytosol)
   Genes: 1423744_._3_._peg_._778

3. ATP:(R)-5-diphosphomevalonate carboxy-lyase (adding ATP; isopentenyl-diphosphate-forming), EC 4.1.1.33
   ATP + 5-diphosphomevalonate => ADP + Phosphate + CO2 + Isopentenyldiphosphate  (cytosol)
   Genes: 1423744_._3_._peg_._777

4. Isopentenyl-diphosphate delta3-delta2-isomerase, EC 5.3.3.2
   Isopentenyldiphosphate <=> DMAPP  (cytosol)
   Genes: 1423744_._3_._peg_._779

5. Dimethylallyl-diphosphate:isopentenyl-diphosphate, EC 2.5.1.1
   Isopentenyldiphosphate + DMAPP <=> PPi + H+ + Geranyldiphosphate  (cytosol)
   Genes: 1423744_._3_._peg_._1604

6. Geranyl-diphosphate:isopentenyl-diphosphate geranyltrans-transferase, EC 2.5.1.10
   Isopentenyldiphosphate + Geranyldiphosphate <=> PPi + H+ + Farnesyldiphosphate  (cytosol)
   Genes: 1423744_._3_._peg_._1604 or 1423744_._3_._peg_._1604

7. Undecaprenyl diphosphate synthase, EC 2.5.1.31
   8 Isopentenyldiphosphate + Farnesyldiphosphate <=> 8 PPi + 8 H+ + Bactoprenyl diphosphate  (cytosol)
   Genes: 1423744_._3_._peg_._874 or 1423744_._3_._peg_._875 or 1423744_._3_._peg_._876

8. (R)-Mevalonate:NAD+ oxidoreductase (CoA-acetylating), EC 1.1.1.88
   2 NAD + CoA + Mevalonic acid <=> 2 NADH + 2 H+ + HMG-CoA  (cytosol)
   Genes: 1423744_._3_._peg_._1421 or 1423744_._3_._peg_._1422